One subsystem of MAG4 (Sahak212/metabolic_models), a genome-scale metabolic model of an organism or community that the file does not name: 33 reactions and 5 genes.

- ATP + CoA + Butyrate → PPi + H+ + AMP + Butyryl-CoA in the cytosol. Butanoate:CoA ligase (AMP-forming) (EC 6.2.1.2, 6.2.1.3), encoded by contig_1_38760_37165 or contig_2_708255_709652 or contig_2_866261_867688 or contig_3_343780_345099 or contig_4_751456_749855. KEGG R01176; MetaNetX MNXR106852.
- ATP + CoA + Palmitate → PPi + H+ + AMP + Palmitoyl-CoA in the cytosol. Palmitate:CoA ligase (AMP-forming) (EC 6.2.1.2, 6.2.1.3), encoded by contig_1_38760_37165 or contig_2_708255_709652 or contig_2_866261_867688 or contig_3_343780_345099 or contig_4_751456_749855. KEGG R01280; MetaNetX MNXR99153.
- ATP + CoA + fa1 → PPi + AMP + fa1coa in the cytosol. FACOAL140(ISO) (EC 6.2.1.2, 6.2.1.3), encoded by contig_1_38760_37165 or contig_2_708255_709652 or contig_2_866261_867688 or contig_3_343780_345099 or contig_4_751456_749855.
- ATP + CoA + fa4 → PPi + AMP + fa4coa in the cytosol. FACOAL150(anteiso) (EC 6.2.1.2, 6.2.1.3), encoded by contig_1_38760_37165 or contig_2_708255_709652 or contig_2_866261_867688 or contig_3_343780_345099 or contig_4_751456_749855.
- ATP + CoA + fa3 → PPi + AMP + fa3coa in the cytosol. FACOAL150(ISO) (EC 6.2.1.2, 6.2.1.3), encoded by contig_1_38760_37165 or contig_2_708255_709652 or contig_2_866261_867688 or contig_3_343780_345099 or contig_4_751456_749855.
- ATP + CoA + fa6 → PPi + AMP + fa6coa in the cytosol. FACOAL160(ISO) (EC 6.2.1.2, 6.2.1.3), encoded by contig_1_38760_37165 or contig_2_708255_709652 or contig_2_866261_867688 or contig_3_343780_345099 or contig_4_751456_749855.
- ATP + CoA + fa12 → PPi + AMP + fa12coa in the cytosol. FACOAL170(anteiso) (EC 6.2.1.2, 6.2.1.3), encoded by contig_1_38760_37165 or contig_2_708255_709652 or contig_2_866261_867688 or contig_3_343780_345099 or contig_4_751456_749855.
- ATP + CoA + fa11 → PPi + AMP + fa11coa in the cytosol. FACOAL170(ISO) (EC 6.2.1.2, 6.2.1.3), encoded by contig_1_38760_37165 or contig_2_708255_709652 or contig_2_866261_867688 or contig_3_343780_345099 or contig_4_751456_749855.
- ATP + CoA + Myristic acid → PPi + H+ + AMP + Myristoyl-CoA in the cytosol. acyl-coenzyme A ligase (EC 6.2.1.2, 6.2.1.3), encoded by contig_1_38760_37165 or contig_2_708255_709652 or contig_2_866261_867688 or contig_3_343780_345099 or contig_4_751456_749855.
- ATP [cytosol] + CoA [cytosol] + H+ [extracellular space] + Decanoate [extracellular space] → PPi [cytosol] + 2 H+ [cytosol] + AMP [cytosol] + Decanoyl-CoA [cytosol]. fatty-acid-CoA ligase (decanoate transport via vectoral Co-A coupling) (EC 6.2.1.2, 6.2.1.3), encoded by contig_1_38760_37165 or contig_2_708255_709652 or contig_2_866261_867688 or contig_3_343780_345099 or contig_4_751456_749855.
- ATP [cytosol] + CoA [cytosol] + H+ [extracellular space] + ddca [extracellular space] → PPi [cytosol] + 2 H+ [cytosol] + AMP [cytosol] + Lauroyl-CoA [cytosol]. fatty-acid-CoA ligase (dodecanoate transport via vectoral Co-A coupling) (EC 6.2.1.2, 6.2.1.3), encoded by contig_1_38760_37165 or contig_2_708255_709652 or contig_2_866261_867688 or contig_3_343780_345099 or contig_4_751456_749855.
- ATP [cytosol] + CoA [cytosol] + H+ [extracellular space] + Myristic acid [extracellular space] → PPi [cytosol] + 2 H+ [cytosol] + AMP [cytosol] + Myristoyl-CoA [cytosol]. fatty-acid-CoA ligase (tetradecanoate transport via vectoral Co-A coupling) (EC 6.2.1.2, 6.2.1.3), encoded by contig_1_38760_37165 or contig_2_708255_709652 or contig_2_866261_867688 or contig_3_343780_345099 or contig_4_751456_749855.
- ATP [cytosol] + CoA [cytosol] + H+ [extracellular space] + tetradecenoate [extracellular space] → PPi [cytosol] + H+ [cytosol] + AMP [cytosol] + Tetradecenoyl-CoA [cytosol]. fatty-acid-CoA ligase (tetradecenoate transport via vectoral Co-A coupling) (EC 6.2.1.2, 6.2.1.3), encoded by contig_1_38760_37165 or contig_2_708255_709652 or contig_2_866261_867688 or contig_3_343780_345099 or contig_4_751456_749855.
- ATP [cytosol] + CoA [cytosol] + H+ [extracellular space] + Palmitate [extracellular space] → PPi [cytosol] + 2 H+ [cytosol] + AMP [cytosol] + Palmitoyl-CoA [cytosol]. fatty-acid-CoA ligase (hexadecanoate transport via vectoral Co-A coupling) (EC 6.2.1.2, 6.2.1.3), encoded by contig_1_38760_37165 or contig_2_708255_709652 or contig_2_866261_867688 or contig_3_343780_345099 or contig_4_751456_749855.
- ATP [cytosol] + CoA [cytosol] + H+ [extracellular space] + hexadecenoate [extracellular space] → PPi [cytosol] + H+ [cytosol] + AMP [cytosol] + Hexadecenoyl-CoA [cytosol]. fatty-acid-CoA ligase (hexadecenoate transport via vectoral Co-A coupling) (EC 6.2.1.2, 6.2.1.3), encoded by contig_1_38760_37165 or contig_2_708255_709652 or contig_2_866261_867688 or contig_3_343780_345099 or contig_4_751456_749855.
- ATP [cytosol] + CoA [cytosol] + H+ [extracellular space] + ocdca [extracellular space] → PPi [cytosol] + 2 H+ [cytosol] + AMP [cytosol] + strcoa [cytosol]. fatty-acid-CoA ligase (octadecanoate transport via vectoral Co-A coupling) (EC 6.2.1.2, 6.2.1.3), encoded by contig_1_38760_37165 or contig_2_708255_709652 or contig_2_866261_867688 or contig_3_343780_345099 or contig_4_751456_749855.
- ATP [cytosol] + CoA [cytosol] + H+ [extracellular space] + octadecenoate [extracellular space] → PPi [cytosol] + H+ [cytosol] + AMP [cytosol] + Octadecenoyl-CoA [cytosol]. fatty-acid-CoA ligase (octadecenoate transport via vectoral Co-A coupling) (EC 6.2.1.2, 6.2.1.3), encoded by contig_1_38760_37165 or contig_2_708255_709652 or contig_2_866261_867688 or contig_3_343780_345099 or contig_4_751456_749855.
- ATP [cytosol] + CoA [cytosol] + H+ [extracellular space] + Hexanoate [extracellular space] → PPi [cytosol] + 2 H+ [cytosol] + AMP [cytosol] + Hexanoyl-CoA [cytosol]. fatty-acid-CoA ligase (hexanoate transport via vectoral Co-A coupling) (EC 6.2.1.2, 6.2.1.3), encoded by contig_1_38760_37165 or contig_2_708255_709652 or contig_2_866261_867688 or contig_3_343780_345099 or contig_4_751456_749855.
- ATP [cytosol] + CoA [cytosol] + H+ [extracellular space] + octanoate [extracellular space] → PPi [cytosol] + 2 H+ [cytosol] + AMP [cytosol] + Octanoyl-CoA [cytosol]. fatty-acid-CoA ligase (octanoate transport via vectoral Co-A coupling) (EC 6.2.1.2, 6.2.1.3), encoded by contig_1_38760_37165 or contig_2_708255_709652 or contig_2_866261_867688 or contig_3_343780_345099 or contig_4_751456_749855.
- ATP + CoA + octanoate → PPi + H+ + AMP + Octanoyl-CoA in the cytosol. octanoyl-CoA ligase (EC 6.2.1.2, 6.2.1.3), encoded by contig_1_38760_37165 or contig_2_708255_709652 or contig_2_866261_867688 or contig_3_343780_345099 or contig_4_751456_749855. MetaNetX MNXR99205.
- ATP + CoA + octadecynoate → PPi + AMP + Octadecynoyl-CoA in the cytosol. fatty-acid--CoA ligase (octadecynoate) (EC 6.2.1.2, 6.2.1.3), encoded by contig_1_38760_37165 or contig_2_708255_709652 or contig_2_866261_867688 or contig_3_343780_345099 or contig_4_751456_749855.
- ATP + CoA + ocdca → PPi + H+ + AMP + strcoa in the cytosol. acyl-coenzyme A ligase (EC 6.2.1.2, 6.2.1.3), encoded by contig_1_38760_37165 or contig_2_708255_709652 or contig_2_866261_867688 or contig_3_343780_345099 or contig_4_751456_749855. MetaNetX MNXR99164.
- ATP + CoA + ddca → PPi + H+ + AMP + Lauroyl-CoA in the cytosol. acyl-coenzyme A ligase (EC 6.2.1.2, 6.2.1.3), encoded by contig_1_38760_37165 or contig_2_708255_709652 or contig_2_866261_867688 or contig_3_343780_345099 or contig_4_751456_749855. MetaNetX MNXR120051.
- ATP + CoA + Decanoate → PPi + H+ + AMP + Decanoyl-CoA in the cytosol. fatty-acid--CoA ligase (decanoate), peroxisomal (EC 6.2.1.2, 6.2.1.3), encoded by contig_1_38760_37165 or contig_2_708255_709652 or contig_2_866261_867688 or contig_3_343780_345099 or contig_4_751456_749855. MetaNetX MNXR118203.
- ATP + CoA + Fatty acid (Iso-C16:1) ⇌ PPi + H+ + AMP + Iso-C16:1 CoA in the cytosol. fatty-acid--CoA ligase (Iso-C16:1) (EC 6.2.1.2, 6.2.1.3), encoded by contig_1_38760_37165 or contig_2_708255_709652 or contig_2_866261_867688 or contig_3_343780_345099 or contig_4_751456_749855.
- ATP + CoA + Fatty acid (Anteiso-C17:1) ⇌ PPi + H+ + AMP + Anteiso-C17:1 CoA in the cytosol. fatty-acid--CoA ligase (anteiso-C17:1) (EC 6.2.1.2, 6.2.1.3), encoded by contig_1_38760_37165 or contig_2_708255_709652 or contig_2_866261_867688 or contig_3_343780_345099 or contig_4_751456_749855.
- ATP + CoA + Fatty acid (Iso-C17:1) ⇌ PPi + H+ + AMP + Iso-C17:1 CoA in the cytosol. fatty-acid--CoA ligase (Iso-C17:1) (EC 6.2.1.2, 6.2.1.3), encoded by contig_1_38760_37165 or contig_2_708255_709652 or contig_2_866261_867688 or contig_3_343780_345099 or contig_4_751456_749855.
- ATP + CoA + fa1 → PPi + AMP + Iso-C14:0 CoA in the cytosol. fatty-acid--CoA ligase (Iso-C14:0) (EC 6.2.1.2, 6.2.1.3), encoded by contig_1_38760_37165 or contig_2_708255_709652 or contig_2_866261_867688 or contig_3_343780_345099 or contig_4_751456_749855.
- ATP + CoA + fa4 → PPi + AMP + Anteiso-C15:0 CoA in the cytosol. fatty-acid--CoA ligase (anteiso-C15:0) (EC 6.2.1.2, 6.2.1.3), encoded by contig_1_38760_37165 or contig_2_708255_709652 or contig_2_866261_867688 or contig_3_343780_345099 or contig_4_751456_749855.
- ATP + CoA + fa3 → PPi + AMP + Iso-C15:0 CoA in the cytosol. fatty-acid--CoA ligase (Iso-C15:0) (EC 6.2.1.2, 6.2.1.3), encoded by contig_1_38760_37165 or contig_2_708255_709652 or contig_2_866261_867688 or contig_3_343780_345099 or contig_4_751456_749855.
- ATP + CoA + fa6 → PPi + AMP + Iso-C16:0 CoA in the cytosol. fatty-acid--CoA ligase (Iso-C16:0) (EC 6.2.1.2, 6.2.1.3), encoded by contig_1_38760_37165 or contig_2_708255_709652 or contig_2_866261_867688 or contig_3_343780_345099 or contig_4_751456_749855.
- ATP + CoA + fa11 → PPi + AMP + Iso-C17:0 CoA in the cytosol. fatty-acid--CoA ligase (Iso-C17:0) (EC 6.2.1.2, 6.2.1.3), encoded by contig_1_38760_37165 or contig_2_708255_709652 or contig_2_866261_867688 or contig_3_343780_345099 or contig_4_751456_749855.
- ATP + CoA + Oleate → PPi + H+ + AMP + cis-octadec-9-enoyl-coa in the cytosol. acyl coa transferase (c18:1(c9)) (EC 6.2.1.2, 6.2.1.3), encoded by contig_1_38760_37165 or contig_2_708255_709652 or contig_2_866261_867688 or contig_3_343780_345099 or contig_4_751456_749855. MetaNetX MNXR122919.

Genes: contig_1_38760_37165, contig_2_708255_709652, contig_2_866261_867688, contig_3_343780_345099, contig_4_751456_749855

Subsystem: fatty acid salvage